Vitamins and Cofactor Biosynthesis in an organism or community that the file does not name
Subsystem of SRR9275234.asm1 (Gibbons-Lab/2021_microbiome_course_data), a genome-scale metabolic model of an organism or community that the file does not name. It holds 5 reactions and 3 genes.
The model file names no subsystems; reactions are grouped by the subsystem or pathway that their identifiers have in BiGG, VMH, KEGG or MetaCyc, so a group may be only a fragment of its pathway.

reaction | equation | compartment | EC | gene rule | PMID
HMPK2: Hydroxymethylpyrimidine kinase (CTP) | 4-Amino-5-hydroxymethyl-2-methylpyrimidine + CTP => 4-Amino-2-methyl-5-phosphomethylpyrimidine + CDP + H+ | cytosol | - | k141_116_3 | -
HMPK3: Hydroxymethylpyrimidine kinase (UTP) | 4-Amino-5-hydroxymethyl-2-methylpyrimidine + UTP => 4-Amino-2-methyl-5-phosphomethylpyrimidine + H+ + UDP | cytosol | - | k141_116_3 | -
HMPK4: Hydroxymethylpyrimidine kinase (GTP) | 4-Amino-5-hydroxymethyl-2-methylpyrimidine + GTP => 4-Amino-2-methyl-5-phosphomethylpyrimidine + GDP + H+ | cytosol | - | k141_116_3 | -
MTHFR: 5,10-methylenetetrahydrofolate reductase (FADH2) | FADH2 + H+ + 5,10-Methylenetetrahydrofolate => 5-Methyltetrahydrofolate + FAD | cytosol | 1.7.99.5 | k141_96_4 | -
PPNCL: Phosphopantothenate-cysteine ligase | D-4'-Phosphopantothenate + CTP + L-Cysteine => N-((R)-4-Phosphopantothenoyl)-L-cysteine + CDP + H+ + Phosphate | cytosol | 6.3.2.5 | k141_21_2 | -